One subsystem of SRR9275484.asm1 (Gibbons-Lab/2021_microbiome_course_data), a genome-scale metabolic model of an organism or community that the file does not name: 28 reactions and 20 genes.
The model file names no subsystems; reactions are grouped by the subsystem or pathway that their identifiers have in BiGG, VMH, KEGG or MetaCyc, so a group may be only a fragment of its pathway.

1. Acireductone dioxygenase, EC 1.13.11.54
   1,2-Dihydroxy-5-(methylthio)pent-1-en-3-one + O2 => 4-Methylthio-2-oxobutanoate + Formate + H+  (cytosol)

2. Methionine transaminase, EC 2.6.1.5, 2.6.1.57
   4-Methylthio-2-oxobutanoate + L-Glutamate <=> 2-Oxoglutarate + H+ + L-Methionine  (cytosol)
   Genes: k141_39_21

3. Methionine adenosyltransferase, EC 2.5.1.6
   ATP + H2O + L-Methionine => S-Adenosyl-L-methionine + Phosphate + Diphosphate  (cytosol)
   Genes: k141_22_5

4. Cytosine 5 methyltransferase, EC 2.1.1.37
   S-Adenosyl-L-methionine + Cytosine <=> 5-Methylcytosine + S-Adenosyl-L-homocysteine + H+  (cytosol)

5. S-adenosylhomocysteine nucleosidase, EC 3.2.2.9
   S-Adenosyl-L-homocysteine + H2O => Adenine + S-Ribosyl-L-homocysteine  (cytosol)
   Genes: k141_64_51 or k141_73_211

6. S-ribosylhomocysteine cleavage enzyme, EC 4.4.1.21
   S-Ribosyl-L-homocysteine => 4,5-dihydroxy-2,3-pentanedione + L-Homocysteine  (cytosol)
   Genes: k141_73_210

7. Adenosylhomocysteinase, EC 3.3.1.1
   S-Adenosyl-L-homocysteine + H2O <=> Adenosine + L-Homocysteine  (cytosol)
   Genes: k141_73_211

8. Cystathionine beta synthase, EC 4.2.1.22
   L-Homocysteine + L-Serine => L-Cystathionine + H2O  (cytosol)
   Genes: k141_31_47

9. Cystathionine g lyase, EC 4.4.1.1
   L-Cystathionine + H2O => 2-Oxobutanoate + L-Cysteine + Ammonium  (cytosol)
   Genes: k141_122_95 or k141_69_11

10. Metb1 (rev), EC 2.5.1.48
   O Acetyl L homoserine + L-Cysteine <=> Acetate + L-Cystathionine + H+  (cytosol)
   Genes: k141_122_95

11. HCYSS2
   Acetate + H+ + L-Homocysteine + Sulfite + Oxidized thioredoxin => O Acetyl L homoserine + Reduced thioredoxin + Thiosulfate  (cytosol)
   Genes: k141_122_95

12. O acetylhomoserine  thiol  lyase, EC 2.5.1.49
   O Acetyl L homoserine + Methanethiol => Acetate + H+ + L-Methionine  (cytosol)
   Genes: k141_122_95 or (k141_31_47 and k141_69_11)

13. Methionine g lyase, EC 4.4.1.11
   H2O + L-Methionine => 2-Oxobutanoate + Methanethiol + Ammonium  (cytosol)
   Genes: k141_122_95

14. Methionine oxidation (spontaneous)
   Hydrogen peroxide + L-Methionine => H2O + L-Methionine Sulfoxide  (cytosol)
   Genes: none (spontaneous)

15. L-methionine-S-oxide reductase, EC 1.8.4.13, 1.8.4.14
   L-Methionine Sulfoxide + Reduced thioredoxin => H2O + L-Methionine + Oxidized thioredoxin  (cytosol)
   Genes: k141_10_88 or k141_63_3 or k141_70_29 or k141_98_35 or (k141_10_88 and k141_119_17) or (k141_10_88 and k141_63_3) or (k141_119_17 and k141_70_29) or (k141_119_17 and k141_98_35) or (k141_63_3 and k141_98_35)

16. Methionine oxidation 2 (spontaneous)
   Hydrogen peroxide + L-Methionine => H2O + L-methionine-R-sulfoxide  (cytosol)
   Genes: none (spontaneous)

17. L-methionine-R-sulfoxide reductase, EC 1.8.4.14
   L-methionine-R-sulfoxide + Reduced thioredoxin => H2O + L-Methionine + Oxidized thioredoxin  (cytosol)
   Genes: k141_10_88 or k141_70_29 or k141_98_35 or (k141_10_88 and k141_119_17) or (k141_119_17 and k141_70_29) or (k141_119_17 and k141_98_35)

18. MS_1
   L-Homocysteine + 5 Methyltetrahydropteroyltri L glutamate C25H36N8O12 <=> Tetrahydropteroyltri L glutamate C24H34N8O12 + L-Methionine  (cytosol)
   Genes: k141_21_113

19. O acetylhomoserine  thiol  lyase, EC 2.5.1.49
   O Acetyl L homoserine + Hydrogen sulfide => Acetate + H+ + L-Homocysteine  (cytosol)
   Genes: k141_122_95 or k141_69_11

20. Homocysteine S-methyltransferase, EC 2.1.1.10
   S-Adenosyl-L-methionine + L-Homocysteine => S-Adenosyl-L-homocysteine + H+ + L-Methionine  (cytosol)
   Genes: k141_64_56 or k141_67_29

21. Methionine synthase, EC 2.1.1.13
   5-Methyltetrahydrofolate + L-Homocysteine => H+ + L-Methionine + 5,6,7,8-Tetrahydrofolate  (cytosol)
   Genes: k141_67_29 or k141_82_44

22. O succinylhomoserine lyase  H2S, EC 2.5.1.-, 2.5.1.48
   Hydrogen sulfide + O-Succinyl-L-homoserine <=> L-Homocysteine + Succinate + H+  (cytosol)
   Genes: k141_122_95

23. O-succinylhomoserine lyase (H2S), EC 2.5.1.-, 2.5.1.48
   Hydrogen sulfide + O-Succinyl-L-homoserine <=> H+ + L-Homocysteine + Succinate  (cytosol)
   Genes: k141_122_95

24. Cystathionine b-lyase, EC 4.4.1.8
   L-Cystathionine + H2O => L-Homocysteine + Ammonium + Pyruvate  (cytosol)
   Genes: k141_0_53 or k141_107_59 or k141_122_95 or k141_69_11

25. O-succinylhomoserine lyase (L-cysteine), EC 2.5.1.48
   L-Cysteine + O-Succinyl-L-homoserine => L-Cystathionine + H+ + Succinate  (cytosol)
   Genes: k141_122_95 or k141_69_11

26. Homoserine O trans acetylase, EC 2.3.1.31
   Acetyl-CoA + L-Homoserine => O Acetyl L homoserine + CoA  (cytosol)
   Genes: k141_0_29 or k141_122_95

27. Homoserine O-succinyltransferase, EC 2.3.1.46
   L-Homoserine + Succinyl-CoA => CoA + O-Succinyl-L-homoserine  (cytosol)
   Genes: k141_0_29

28. O succinylhomoserine lyase  elimination   reversible, EC 2.5.1.48, 4.2.99.9
   H2O + O-Succinyl-L-homoserine => 2-Oxobutanoate + H+ + Ammonium + Succinate  (cytosol)
   Genes: k141_122_95

Genes: k141_64_51, k141_73_211, k141_122_95, k141_31_47, k141_69_11, k141_39_21, k141_0_53, k141_107_59, k141_64_56, k141_67_29, k141_0_29, k141_22_5, k141_82_44, k141_10_88, k141_63_3, k141_70_29, k141_98_35, k141_119_17, k141_21_113, k141_73_210

Subsystem: Methionine Metabolism